One subsystem of AGORA2 Acinetobacter baumannii AB TG27339, a genome-scale metabolic model of Acinetobacter baumannii AB TG27339, version 2.01: 3 reactions and 3 genes.

1. 6, 7-Dihydropteridine Reductase, EC 1.5.1.34
   6,7-dihydrobiopterin + proton + Nicotinamide adenine dinucleotide - reduced → Nicotinamide adenine dinucleotide + 5,6,7,8-tetrahydrobiopterin  (cytosol)
   Genes: B784_RS0111410 or B784_RS0103945

2. GTP Cyclohydrolase I, EC 3.5.4.16
   GTP + Water → 7,8-dihydroneopterin 3-triphosphate(4-) + Formate + proton  (cytosol)
   Genes: 1221287.3.3_1.peg

3. NADPH:6, 7-Dihydropteridine Oxidoreductase Ec:1.5.1.34
   6,7-dihydrobiopterin + proton + Nicotinamide adenine dinucleotide phosphate - reduced → Nicotinamide adenine dinucleotide phosphate + 5,6,7,8-tetrahydrobiopterin  (cytosol)
   Genes: B784_RS0103945 or B784_RS0111410

Genes: B784_RS0111410, B784_RS0103945, 1221287.3.3_1.peg

Subsystem: Tetrahydrobiopterin metabolism